Alanine, aspartate and glutamate metabolism in Corynebacterium kroppenstedtii
Subsystem of 2828363.26 (emmamglass/ProbioticsAndWomensHealth), a genome-scale metabolic model of Corynebacterium kroppenstedtii. It holds 18 reactions and 26 genes.
The model file names no subsystems; reactions are grouped by the subsystem or pathway that their identifiers have in BiGG, VMH, KEGG or MetaCyc, so a group may be only a fragment of its pathway.
The model names genes by KEGG entries, such as hgn:E6W36_08880. These are probably homologs, not this organism's own genes.

reaction | equation | compartment | EC | gene rule | PMID
rxn24177_c: 2-Oxosuccinamate amidohydrolase | 2-Oxosuccinamate + H2O <=> Oxaloacetate + NH3 | cytosol | 3.5.1.-, 3.5.1.3 | hgn:E6W36_08880 or elm:ELI_2142 | -
rxn30355_c: 2-oxoglutarate-glutamate aminotransferase | 2-Oxoglutarate + L-Aspartate <=> L-Glutamate + Oxaloacetate | cytosol | 2.6.1.1 | clt:CM240_1688 | -
rxn27887_c: Glutamate Dehydrogenase 2 | H2O + NADP + L-Glutamate <=> NADPH + NH3 + 2-Oxoglutarate + H+ | cytosol | 1.4.1.3, 1.4.1.4 | ckp:ckrop_0600 or ckp:ckrop_0051 or dtu:Dtur_1068 or ckp:ckrop_0050 | -
rxn31885_c: 2-Oxoglutaramate amidohydrolase | 2-Oxoglutaramate + H2O <=> NH3 + 2-Oxoglutarate | cytosol | 3.5.1.-, 3.5.1.111, 3.5.1.3 | hgn:E6W36_08880 or elm:ELI_2142 | -
rxn27889_c: GOGAT | NADP + 2 L-Glutamate <=> NADPH + 2-Oxoglutarate + L-Glutamine + H+ | cytosol | 1.4.1.13 | ckp:ckrop_0051 or dtu:Dtur_1068 or ckp:ckrop_0050 | -
rxn38029_c: ALT | 2-Oxoglutarate + L-Alanine <=> Pyruvate + L-Glutamate | cytosol | 2.6.1.2 | ckp:ckrop_0271 | -
rxn19836_c: Glutamate-Ammonia Ligase | ATP + NH3 + L-Glutamate => ADP + Phosphate + L-Glutamine + H+ | cytosol | 6.3.1.2 | ckp:ckrop_0695 or ckp:ckrop_0689 | -
rxn38046_c: AS | L-Aspartate + L-Glutamine + H2O + ATP => AMP + L-Asparagine + PPi + L-Glutamate + 2 H+ | cytosol | 6.3.5.4 | ckp:ckrop_0707 | -
rxn33563_c: (S)-1-Pyrroline-5-Carboxylate:Nadp+ Oxidoreductase | 1-Pyrroline-5-carboxylate + 2 H2O + NADP <=> NADPH + L-Glutamate + H+ | cytosol | 1.5.1.12 | ckp:ckrop_0287 | -
rxn32901_c: 1-Pyrroline-5-Carboxylate Dehydrogenase | 2 H2O + NAD + 1-Pyrroline-5-carboxylate <=> NADH + L-Glutamate + H+ | cytosol | 1.5.1.12 | ckp:ckrop_0287 | -
rxn32371_c: Glucosamine--Fructose-6-Phosphate Aminotransferase (Isomerizing) | L-Glutamine + D-fructose-6-phosphate <=> L-Glutamate + D-Glucosamine phosphate | cytosol | 2.6.1.16 | ckp:ckrop_1743 | -
rxn30618_c: ASNN | H2O + L-Asparagine => NH3 + L-Aspartate | cytosol | 3.5.1.1, 3.5.1.38 | ckp:ckrop_0760 | -
rxn00347_c: L-Aspartate ammonia-lyase | L-Aspartate <=> Fumarate + NH3 | cytosol | 3.5.1.38, 4.3.1.1 | ckp:ckrop_1567 or nev:NTE_00759 | -
rxn27716_c: 2-(Nomega-L-arginino)succinate arginine-lyase (fumarate-forming) | L-Argininosuccinate <=> L-Arginine + Fumarate | cytosol | 4.3.2.1 | ckp:ckrop_0843 | -
rxn27717_c: ARGSS | Citrulline + ATP + L-Aspartate => L-Argininosuccinate + PPi + AMP + 2 H+ | cytosol | 6.3.4.5 | ckp:ckrop_0842 | -
rxn30680_c: GLUN | H2O + L-Glutamine => NH3 + L-Glutamate | cytosol | 3.5.1.2, 3.5.1.38, 6.3.5.4 | ckp:ckrop_0991 or fre:Franean1_0296 or ckp:ckrop_1575 or haxi:HAALTHF_04080n or ckp:ckrop_0990 | -
rxn32195_c: Succinate-Semialdehyde Dehydrogenase (Nad(P)+) | 4-Oxobutanoate + H2O + NADP <=> NADPH + Succinate + 2 H+ | cytosol | 1.2.1.16, 1.2.1.79 | ckp:ckrop_0179 or ckp:ckrop_0140 or csx:CSING_13030 | -
rxn31894_c: Succinate-semialdehyde dehydrogenase | H2O + NAD + 4-Oxobutanoate <=> NADH + Succinate + 2 H+ | cytosol | 1.2.1.16, 1.2.1.24 | ckp:ckrop_0179 or ckp:ckrop_0140 or csx:CSING_13030 | -